Pathway: Biosynthesis of cofactors - Corynebacterium amycolatum (part 1 of 2)
KEGG pathway camc01240
Organism: Corynebacterium amycolatum (Prokaryotes > Bacteria > Actinomycetota > Corynebacterium)
Projected from a reference pathway through KEGG orthologs, so not all of it need apply to this organism.
Class: Pathway map

Cobalamin biosynthesis, cobyrinate a,c-diamide => cobalamin (module M00122, complete in this genome):
(1) Cob(II)yrinate a,c diamide => Adenosyl cobyrinate a,c diamide. 2 ATP + 2 Cob(II)yrinate a,c diamide + [Reduced NADPH---hemoprotein reductase] <=> 2 Triphosphate + 2 Adenosyl cobyrinate a,c diamide + [Oxidized NADPH---hemoprotein reductase] (R12184, EC 2.5.1.17). Catalysed by cob(I)alamin adenosyltransferase: I6I65_05585; cob(I)alamin adenosyltransferase: cobO (I6I65_01505).
(2) Adenosyl cobyrinate a,c diamide => Adenosyl cobyrinate hexaamide. Adenosyl cobyrinate a,c diamide + 4 L-Glutamine + 4 ATP + 4 H2O <=> Adenosyl cobyrinate hexaamide + 4 L-Glutamate + 4 Orthophosphate + 4 ADP (R05225, EC 6.3.5.10). Catalysed by adenosylcobyric acid synthase: I6I65_01475.
(3) Adenosyl cobyrinate hexaamide => Adenosyl cobinamide. ATP + Adenosyl cobyrinate hexaamide + (R)-1-Aminopropan-2-ol <=> ADP + Orthophosphate + Adenosyl cobinamide (R07302, EC 6.3.1.10). Catalysed by adenosylcobinamide-phosphate synthase: I6I65_04225.
(4) Adenosyl cobinamide => Adenosyl cobinamide phosphate. Adenosyl cobinamide + ATP <=> Adenosyl cobinamide phosphate + ADP (R05221, EC 2.7.1.156). Catalysed by adenosylcobinamide kinase / adenosylcobinamide-phosphate guanylyltransferase: I6I65_04000. Alternatively: Adenosyl cobinamide + GTP <=> Adenosyl cobinamide phosphate + GDP (R06558, EC 2.7.1.156). Catalysed by adenosylcobinamide kinase / adenosylcobinamide-phosphate guanylyltransferase: I6I65_04000.
- Alternative to steps 3-4: Adenosyl cobyrinate hexaamide => Adenosyl cobinamide phosphate. Adenosyl cobyrinate hexaamide + D-1-Aminopropan-2-ol O-phosphate + ATP <=> Adenosyl cobinamide phosphate + ADP + Orthophosphate (R06529, EC 6.3.1.10). Catalysed by adenosylcobinamide-phosphate synthase: I6I65_04225.
(5) Adenosyl cobinamide phosphate => Adenosine-GDP-cobinamide. Adenosyl cobinamide phosphate + GTP <=> Adenosine-GDP-cobinamide + Diphosphate (R05222, EC 2.7.7.62). Catalysed by adenosylcobinamide kinase / adenosylcobinamide-phosphate guanylyltransferase: I6I65_04000.
(6) New starting compound: Dimethylbenzimidazole => N1-(5-Phospho-alpha-D-ribosyl)-5,6-dimethylbenzimidazole. Nicotinate D-ribonucleotide + Dimethylbenzimidazole <=> Nicotinate + N1-(5-Phospho-alpha-D-ribosyl)-5,6-dimethylbenzimidazole + H+ (R04148, EC 2.4.2.21). Catalysed by nicotinate-nucleotide--dimethylbenzimidazole phosphoribosyltransferase: cobT (I6I65_04005).
(7) N1-(5-Phospho-alpha-D-ribosyl)-5,6-dimethylbenzimidazole => alpha-Ribazole. N1-(5-Phospho-alpha-D-ribosyl)-5,6-dimethylbenzimidazole + H2O <=> alpha-Ribazole + Orthophosphate (R04594, EC 3.1.3.73). Catalysed by ribonuclease H / adenosylcobalamin/alpha-ribazole phosphatase: I6I65_04185.
(8) Adenosine-GDP-cobinamide + alpha-Ribazole => Cobamide coenzyme. Cobamide coenzyme + GMP <=> Adenosine-GDP-cobinamide + alpha-Ribazole (R05223, EC 2.7.8.26). Catalysed by adenosylcobinamide-GDP ribazoletransferase: I6I65_04010.

Heme biosynthesis, bacteria, glutamyl-tRNA => coproporphyrin III => heme (module M00926, complete in this genome):
(1) L-Glutamyl-tRNA(Glu) => (S)-4-Amino-5-oxopentanoate. L-Glutamyl-tRNA(Glu) + NADPH + H+ <=> (S)-4-Amino-5-oxopentanoate + tRNA(Glu) + NADP+ (R04109, EC 1.2.1.70). Catalysed by glutamyl-tRNA reductase: I6I65_08930.
(2) (S)-4-Amino-5-oxopentanoate => 5-Aminolevulinate. 5-Aminolevulinate <=> (S)-4-Amino-5-oxopentanoate (R02272, EC 5.4.3.8). Catalysed by glutamate-1-semialdehyde 2,1-aminomutase: hemL (I6I65_08965).
(3) 5-Aminolevulinate => Porphobilinogen. 2 5-Aminolevulinate <=> Porphobilinogen + 2 H2O (R00036, EC 4.2.1.24). Catalysed by porphobilinogen synthase: hemB (I6I65_08945).
(4) Porphobilinogen => Hydroxymethylbilane. 4 Porphobilinogen + H2O <=> Hydroxymethylbilane + 4 Ammonia (R00084, EC 2.5.1.61). Catalysed by hydroxymethylbilane synthase: hemC (I6I65_08935).
(5) Hydroxymethylbilane => Uroporphyrinogen III. Hydroxymethylbilane <=> Uroporphyrinogen III + H2O (R03165, EC 4.2.1.75). Catalysed by uroporphyrinogen III methyltransferase / synthase: I6I65_08940.
(6) Uroporphyrinogen III => Coproporphyrinogen III. Uroporphyrinogen III <=> Coproporphyrinogen III + 4 CO2 (R03197, EC 4.1.1.37). Catalysed by uroporphyrinogen decarboxylase: hemE (I6I65_01965).
(7) Coproporphyrinogen III => Coproporphyrin III. Coproporphyrinogen III + 3 Oxygen <=> Coproporphyrin III + 3 Hydrogen peroxide (R04178, EC 1.3.3.15). Catalysed by protoporphyrinogen/coproporphyrinogen III oxidase: hemG (I6I65_01970).
(8) Coproporphyrin III => Fe-coproporphyrin III. Fe-coproporphyrin III + 2 H+ <=> Coproporphyrin III + Fe2+ (R11329, EC 4.99.1.9). Catalysed by protoporphyrin/coproporphyrin ferrochelatase: I6I65_02560.
(9) Fe-coproporphyrin III => Heme. Fe-coproporphyrin III + 2 Hydrogen peroxide <=> Heme + 2 CO2 + 4 H2O (R11522, EC 1.3.98.5). Catalysed by hydrogen peroxide-dependent heme synthase: I6I65_01975.

Siroheme biosynthesis, glutamyl-tRNA => siroheme (module M00846, complete in this genome):
(1) L-Glutamyl-tRNA(Glu) => (S)-4-Amino-5-oxopentanoate. Reaction R04109 (I6I65_08930), as in step 1 of module M00926.
(2) (S)-4-Amino-5-oxopentanoate => 5-Aminolevulinate. Reaction R02272 (hemL), as in step 2 of module M00926.
(3) 5-Aminolevulinate => Porphobilinogen. Reaction R00036 (hemB), as in step 3 of module M00926.
(4) Porphobilinogen => Hydroxymethylbilane. Reaction R00084 (hemC), as in step 4 of module M00926.
(5) Hydroxymethylbilane => Uroporphyrinogen III. Reaction R03165 (I6I65_08940), as in step 5 of module M00926.
(6) Uroporphyrinogen III => Precorrin 2. 2 S-Adenosyl-L-methionine + Uroporphyrinogen III <=> 2 S-Adenosyl-L-homocysteine + Precorrin 2 (R03194, EC 2.1.1.107). Catalysed by uroporphyrin-III C-methyltransferase / precorrin-2 dehydrogenase / sirohydrochlorin ferrochelatase: cobA (I6I65_01515); uroporphyrinogen III methyltransferase / synthase: I6I65_08940.
(7) Precorrin 2 => Sirohydrochlorin. Precorrin 2 + NAD+ <=> Sirohydrochlorin + NADH + H+ (R03947, EC 1.3.1.76). Catalysed by uroporphyrin-III C-methyltransferase / precorrin-2 dehydrogenase / sirohydrochlorin ferrochelatase: cobA.
(8) Sirohydrochlorin => Siroheme. Siroheme + 2 H+ <=> Fe2+ + Sirohydrochlorin (R02864, EC 4.99.1.4). Catalysed by uroporphyrin-III C-methyltransferase / precorrin-2 dehydrogenase / sirohydrochlorin ferrochelatase: cobA.

Tetrahydrofolate biosynthesis, GTP => THF (module M00126, complete in this genome):
(1) GTP => Formamidopyrimidine nucleoside triphosphate. GTP + H2O <=> Formamidopyrimidine nucleoside triphosphate (R00428, EC 3.5.4.16). Catalysed by GTP cyclohydrolase IA: folE (I6I65_06255).
(2) Formamidopyrimidine nucleoside triphosphate => 2,5-Diaminopyrimidine nucleoside triphosphate. Formamidopyrimidine nucleoside triphosphate + H2O <=> 2,5-Diaminopyrimidine nucleoside triphosphate + Formate (R05046, EC 3.5.4.16). Catalysed by GTP cyclohydrolase IA: folE.
(3) 2,5-Diaminopyrimidine nucleoside triphosphate <=> 2,5-Diamino-6-(5'-triphosphoryl-3',4'-trihydroxy-2'-oxopentyl)-amino-4-oxopyrimidine (R05048, EC 3.5.4.16). Catalysed by GTP cyclohydrolase IA: folE.
(4) 2,5-Diamino-6-(5'-triphosphoryl-3',4'-trihydroxy-2'-oxopentyl)-amino-4-oxopyrimidine => 7,8-Dihydroneopterin 3'-triphosphate. 7,8-Dihydroneopterin 3'-triphosphate + H2O <=> 2,5-Diamino-6-(5'-triphosphoryl-3',4'-trihydroxy-2'-oxopentyl)-amino-4-oxopyrimidine (R04639, EC 3.5.4.16). Catalysed by GTP cyclohydrolase IA: folE.
(5) 7,8-Dihydroneopterin 3'-triphosphate => Dihydroneopterin phosphate. Reaction R04638. No gene is listed for this step.
(6) Dihydroneopterin phosphate => 7,8-Dihydroneopterin. Reaction R04621. No gene is listed for this step.
- Alternative to steps 5-6: 7,8-Dihydroneopterin 3'-triphosphate => 7,8-Dihydroneopterin. 7,8-Dihydroneopterin 3'-triphosphate + 3 H2O <=> 7,8-Dihydroneopterin + 3 Orthophosphate (R04620, EC 3.1.3.1). Catalysed by alkaline phosphatase D: I6I65_05865, I6I65_07230.
(7) 7,8-Dihydroneopterin => 6-(Hydroxymethyl)-7,8-dihydropterin. 7,8-Dihydroneopterin <=> Glycolaldehyde + 6-(Hydroxymethyl)-7,8-dihydropterin (R03504, EC 4.1.2.25). Catalysed by 7,8-dihydroneopterin aldolase/epimerase/oxygenase: folB (I6I65_06245).
(8) 6-(Hydroxymethyl)-7,8-dihydropterin => 6-Hydroxymethyl-7,8-dihydropterin diphosphate. ATP + 6-(Hydroxymethyl)-7,8-dihydropterin <=> AMP + 6-Hydroxymethyl-7,8-dihydropterin diphosphate (R03503, EC 2.7.6.3). Catalysed by 2-amino-4-hydroxy-6-hydroxymethyldihydropteridine diphosphokinase: folK (I6I65_06240).
(9) From the product of step 7: 6-(Hydroxymethyl)-7,8-dihydropterin => Dihydropteroate. 6-(Hydroxymethyl)-7,8-dihydropterin + 4-Aminobenzoate <=> Dihydropteroate + H2O (R03066, EC 2.5.1.15). Catalysed by dihydropteroate synthase: folP (I6I65_06250).
(10) From the product of step 8: 6-Hydroxymethyl-7,8-dihydropterin diphosphate => Dihydropteroate. 6-Hydroxymethyl-7,8-dihydropterin diphosphate + 4-Aminobenzoate <=> Diphosphate + Dihydropteroate (R03067, EC 2.5.1.15). Catalysed by dihydropteroate synthase: folP.
(11) Dihydropteroate => Dihydrofolate. ATP + Dihydropteroate + L-Glutamate <=> ADP + Orthophosphate + Dihydrofolate (R02237, EC 6.3.2.12, 6.3.2.17). Catalysed by dihydrofolate synthase / folylpolyglutamate synthase: I6I65_10880.
(12) Dihydrofolate <=> Tetrahydrofolate. Tetrahydrofolate + NAD+ <=> Dihydrofolate + NADH + H+ (R00936, EC 1.5.1.3). Catalysed by dihydrofolate reductase: I6I65_09845. Alternatively: Tetrahydrofolate + NADP+ <=> Dihydrofolate + NADPH + H+ (R00939, EC 1.5.1.3). Catalysed by dihydrofolate reductase: I6I65_09845.

Pyrimidine ribonucleotide biosynthesis, UMP => UDP/UTP,CDP/CTP (module M00052, complete in this genome):
(1) UMP <=> UDP. ATP + UMP <=> ADP + UDP (R00158, EC 2.7.4.22). Catalysed by uridylate kinase: I6I65_01430.
(2) UDP <=> UTP. ATP + UDP <=> ADP + UTP (R00156, EC 2.7.4.6). Catalysed by nucleoside-diphosphate kinase: ndk (I6I65_10890).
(3) UTP => CTP. ATP + UTP + Ammonia <=> ADP + Orthophosphate + CTP (R00571, EC 6.3.4.2). Catalysed by CTP synthase: I6I65_03020. Alternatively: ATP + UTP + L-Glutamine + H2O <=> ADP + Orthophosphate + CTP + L-Glutamate (R00573, EC 6.3.4.2). Catalysed by CTP synthase: I6I65_03020.
(4) CTP <=> CDP. ATP + CDP <=> ADP + CTP (R00570, EC 2.7.4.6). Catalysed by nucleoside-diphosphate kinase: ndk.

NAD biosynthesis, aspartate => quinolinate => NAD (module M00115, complete in this genome):
(1) L-Aspartate => Iminoaspartate. L-Aspartate + Oxygen <=> Iminoaspartate + Hydrogen peroxide (R00481, EC 1.4.3.16). Catalysed by L-aspartate oxidase: nadB (I6I65_03580).
(2) Iminoaspartate => Quinolinate. Quinolinate + 2 H2O + Orthophosphate <=> Iminoaspartate + Glycerone phosphate (R04292, EC 2.5.1.72). Catalysed by quinolinate synthase: nadA (I6I65_03585).
(3) Quinolinate => Nicotinate D-ribonucleotide. Nicotinate D-ribonucleotide + Diphosphate + CO2 <=> Quinolinate + 5-Phospho-alpha-D-ribose 1-diphosphate (R03348, EC 2.4.2.19). Catalysed by nicotinate-nucleotide pyrophosphorylase (carboxylating): I6I65_03575.
(4) Nicotinate D-ribonucleotide => Deamino-NAD+. ATP + Nicotinate D-ribonucleotide <=> Diphosphate + Deamino-NAD+ (R03005, EC 2.7.7.18). Catalysed by nicotinate-nucleotide adenylyltransferase: I6I65_00025.
(5) Deamino-NAD+ => NAD+. ATP + Deamino-NAD+ + Ammonia <=> AMP + Diphosphate + NAD+ (R00189, EC 6.3.1.5). Catalysed by NAD+ synthase: nadE (I6I65_10315).

Pantothenate biosynthesis, valine/L-aspartate => pantothenate (module M00119, complete in this genome):
(1) L-Valine <=> 3-Methyl-2-oxobutanoic acid. L-Valine + 2-Oxoglutarate <=> 3-Methyl-2-oxobutanoic acid + L-Glutamate (R01214, EC 2.6.1.42). Catalysed by branched-chain amino acid aminotransferase: I6I65_04020.
(2) 3-Methyl-2-oxobutanoic acid => 2-Dehydropantoate. 5,10-Methylenetetrahydrofolate + 3-Methyl-2-oxobutanoic acid + H2O <=> Tetrahydrofolate + 2-Dehydropantoate (R01226, EC 2.1.2.11). Catalysed by 3-methyl-2-oxobutanoate hydroxymethyltransferase: panB (I6I65_04160).
(3) 2-Dehydropantoate => (R)-Pantoate. (R)-Pantoate + NADP+ <=> 2-Dehydropantoate + NADPH + H+ (R02472, EC 1.1.1.169). Catalysed by 2-dehydropantoate 2-reductase: I6I65_04100.
(4) New starting compound: L-Aspartate => beta-Alanine. L-Aspartate <=> beta-Alanine + CO2 (R00489, EC 4.1.1.11). Catalysed by aspartate 1-decarboxylase: I6I65_06215.
(5) (R)-Pantoate + beta-Alanine => Pantothenate. ATP + (R)-Pantoate + beta-Alanine <=> AMP + Diphosphate + Pantothenate (R02473, EC 6.3.2.1). Catalysed by pantoate--beta-alanine ligase: I6I65_06220.

Coenzyme A biosynthesis, pantothenate => CoA (module M00120, complete in this genome):
(1) Pantothenate => D-4'-Phosphopantothenate. ATP + Pantothenate <=> ADP + D-4'-Phosphopantothenate (R03018, EC 2.7.1.33). Catalysed by type I pantothenate kinase: I6I65_04795.
(2) D-4'-Phosphopantothenate => (R)-4'-Phosphopantothenoyl-L-cysteine. CTP + D-4'-Phosphopantothenate + L-Cysteine <=> CMP + Diphosphate + (R)-4'-Phosphopantothenoyl-L-cysteine (R04231, EC 6.3.2.5). Catalysed by phosphopantothenoylcysteine decarboxylase / phosphopantothenate---cysteine ligase: coaBC (I6I65_02285).
(3) (R)-4'-Phosphopantothenoyl-L-cysteine => Pantetheine 4'-phosphate. (R)-4'-Phosphopantothenoyl-L-cysteine <=> Pantetheine 4'-phosphate + CO2 (R03269, EC 4.1.1.36). Catalysed by phosphopantothenoylcysteine decarboxylase / phosphopantothenate---cysteine ligase: coaBC.
(4) Pantetheine 4'-phosphate => Dephospho-CoA. ATP + Pantetheine 4'-phosphate <=> Diphosphate + Dephospho-CoA (R03035, EC 2.7.7.3). Catalysed by pantetheine-phosphate adenylyltransferase: coaD (I6I65_01265).
(5) Dephospho-CoA => CoA. ATP + Dephospho-CoA <=> ADP + CoA (R00130, EC 2.7.1.24). Catalysed by dephospho-CoA kinase: I6I65_03345.

Biotin biosynthesis, pimeloyl-ACP/CoA => biotin (module M00123, complete in this genome):
(1) Pimeloyl-[acyl-carrier protein] => 8-Amino-7-oxononanoate. Pimeloyl-[acyl-carrier protein] + L-Alanine <=> 8-Amino-7-oxononanoate + Acyl-carrier protein + CO2 (R10124, EC 2.3.1.47). Catalysed by 8-amino-7-oxononanoate synthase: I6I65_09405.
(2) New starting compound: Pimeloyl-CoA => 8-Amino-7-oxononanoate. Pimeloyl-CoA + L-Alanine <=> 8-Amino-7-oxononanoate + CoA + CO2 (R03210, EC 2.3.1.47). Catalysed by 8-amino-7-oxononanoate synthase: I6I65_09405.
(3) 8-Amino-7-oxononanoate => 7,8-Diaminononanoate. S-Adenosyl-L-methionine + 8-Amino-7-oxononanoate <=> S-Adenosyl-4-methylthio-2-oxobutanoate + 7,8-Diaminononanoate (R03231, EC 2.6.1.62). Catalysed by adenosylmethionine---8-amino-7-oxononanoate aminotransferase: I6I65_02985.
(4) 7,8-Diaminononanoate => Dethiobiotin. ATP + 7,8-Diaminononanoate + CO2 <=> ADP + Orthophosphate + Dethiobiotin (R03182, EC 6.3.3.3). Catalysed by dethiobiotin synthetase: bioD (I6I65_02980).
(5) Dethiobiotin => Biotin. Dethiobiotin + Sulfur donor + 2 S-Adenosyl-L-methionine + 2 e- + 2 H+ <=> Biotin + 2 L-Methionine + 2 5'-Deoxyadenosine (R01078, EC 2.8.1.6). Catalysed by biotin synthase: bioB (I6I65_03600).

Adenine ribonucleotide biosynthesis, IMP => ADP,ATP (module M00049, complete in this genome):
(1) IMP => N6-(1,2-Dicarboxyethyl)-AMP. GTP + IMP + L-Aspartate <=> GDP + Orthophosphate + N6-(1,2-Dicarboxyethyl)-AMP (R01135, EC 6.3.4.4). Catalysed by adenylosuccinate synthase: I6I65_06525.
(2) N6-(1,2-Dicarboxyethyl)-AMP => AMP. N6-(1,2-Dicarboxyethyl)-AMP <=> Fumarate + AMP (R01083, EC 4.3.2.2). Catalysed by adenylosuccinate lyase: I6I65_05825.
(3) AMP => ADP. ATP + AMP <=> 2 ADP (R00127, EC 2.7.4.3). Catalysed by adenylate kinase: I6I65_09415.
(4) ADP => ATP. ATP + NDP <=> ADP + Nucleoside triphosphate (R00331, EC 2.7.4.6). Catalysed by nucleoside-diphosphate kinase: ndk.

Lipoic acid biosynthesis, plants and bacteria, octanoyl-ACP => dihydrolipoyl-E2/H (module M00881, complete in this genome):
(1) Octanoyl-[acp] => [Lipoyl-carrier protein E2]-N6-octanoyl-L-lysine. Octanoyl-[acp] + Lipoyl-carrier protein E2 <=> [Lipoyl-carrier protein E2]-N6-octanoyl-L-lysine + Acyl-carrier protein (R12427, EC 2.3.1.181). Catalysed by lipoyl(octanoyl) transferase: lipB (I6I65_04040).
(2) [Lipoyl-carrier protein E2]-N6-octanoyl-L-lysine => Enzyme N6-(dihydrolipoyl)lysine. [Lipoyl-carrier protein E2]-N6-octanoyl-L-lysine + [Fe-S] cluster scaffold protein carrying a [4Fe-4S]2+ cluster + 2 S-Adenosyl-L-methionine + 2 Reduced [2Fe-2S] ferredoxin + 8 H+ <=> Enzyme N6-(dihydrolipoyl)lysine + [Fe-S] cluster scaffold protein + 2 Hydrogen sulfide + 4 Fe2+ + 2 L-Methionine + 2 5'-Deoxyadenosine + 2 Oxidized [2Fe-2S] ferredoxin (R12423, EC 2.8.1.8). Catalysed by lipoyl synthase: lipA (I6I65_04045).
(3) From the substrate of step 1: Octanoyl-[acp] => [Glycine cleavage system H]-N6-octanoyl-L-lysine. Octanoyl-[acp] + Glycine cleavage system H <=> [Glycine cleavage system H]-N6-octanoyl-L-lysine + Acyl-carrier protein (R12428, EC 2.3.1.181). Catalysed by lipoyl(octanoyl) transferase: lipB.
(4) [Glycine cleavage system H]-N6-octanoyl-L-lysine => Dihydrolipoylprotein. [Glycine cleavage system H]-N6-octanoyl-L-lysine + [Fe-S] cluster scaffold protein carrying a [4Fe-4S]2+ cluster + 2 S-Adenosyl-L-methionine + 2 Reduced [2Fe-2S] ferredoxin + 8 H+ <=> Dihydrolipoylprotein + [Fe-S] cluster scaffold protein + 2 Hydrogen sulfide + 4 Fe2+ + 2 L-Methionine + 2 5'-Deoxyadenosine + 2 Oxidized [2Fe-2S] ferredoxin (R12424, EC 2.8.1.8). Catalysed by lipoyl synthase: lipA.

Cobalamin biosynthesis, aerobic, uroporphyrinogen III => precorrin 2 => cobyrinate a,c-diamide (module M00925, partly present):
(1) Uroporphyrinogen III => Precorrin 2. Reaction R03194 (cobA, I6I65_08940), as in step 6 of module M00846.
(2) Precorrin 2 => Precorrin 3A. S-Adenosyl-L-methionine + Precorrin 2 <=> S-Adenosyl-L-homocysteine + Precorrin 3A + H+ (R03948, EC 2.1.1.130). Catalysed by precorrin-2 C20-methyltransferase / precorrin-3B C17-methyltransferase: cobJ (I6I65_02795).
(3) Precorrin 3A => Precorrin 3B. Reaction R05217. No gene is listed for this step.
(4) Precorrin 3B => Precorrin 4. S-Adenosyl-L-methionine + Precorrin 3B <=> S-Adenosyl-L-homocysteine + Precorrin 4 (R05180, EC 2.1.1.131). Catalysed by precorrin-2 C20-methyltransferase / precorrin-3B C17-methyltransferase: cobJ.
(5) Precorrin 4 => Precorrin 5. S-Adenosyl-L-methionine + Precorrin 4 <=> S-Adenosyl-L-homocysteine + Precorrin 5 (R05181, EC 2.1.1.133). Catalysed by precorrin-4/cobalt-precorrin-4 C11-methyltransferase: cobM (I6I65_02775).
(6) Precorrin 5 => Precorrin 6X. Precorrin 6X + Acetate + S-Adenosyl-L-homocysteine <=> Precorrin 5 + S-Adenosyl-L-methionine + H2O (R05219, EC 2.1.1.152). Catalysed by precorrin-6A synthase: I6I65_05360.
(7) Precorrin 6X => Precorrin 6Y. Precorrin 6Y + NADP+ <=> Precorrin 6X + NADPH + H+ (R05150, EC 1.3.1.54). Catalysed by precorrin-6A/cobalt-precorrin-6A reductase: I6I65_02780.
(8) Precorrin 6Y => Precorrin 8X. 2 S-Adenosyl-L-methionine + Precorrin 6Y <=> 2 S-Adenosyl-L-homocysteine + Precorrin 8X + CO2 (R05149, EC 2.1.1.132). Catalysed by precorrin-6B C5,15-methyltransferase / cobalt-precorrin-6B C5,C15-methyltransferase: cbiT (I6I65_02770).
(9) Precorrin 8X <=> Hydrogenobyrinate (R05177, EC 5.4.99.61). Catalysed by precorrin-8X/cobalt-precorrin-8 methylmutase: I6I65_02800.
(10) Hydrogenobyrinate => Hydrogenobyrinate a,c diamide. Hydrogenobyrinate + 2 L-Glutamine + 2 ATP + 2 H2O <=> Hydrogenobyrinate a,c diamide + 2 Orthophosphate + 2 L-Glutamate + 2 ADP (R05224, EC 6.3.5.9). Catalysed by cobyrinic acid a,c-diamide synthase: I6I65_01510.
(11) Hydrogenobyrinate a,c diamide => Cob(II)yrinate a,c diamide. Hydrogenobyrinate a,c diamide + Cobalt ion + ATP + H2O <=> Cob(II)yrinate a,c diamide + Orthophosphate + ADP + H+ (R05227, EC 6.6.1.2). Catalysed by cobaltochelatase CobN: cobN (I6I65_02815).

Heme biosynthesis, plants and bacteria, glutamate => heme (module M00121, partly present):
(1) L-Glutamate => L-Glutamyl-tRNA(Glu). tRNA(Glu) + L-Glutamate + ATP <=> L-Glutamyl-tRNA(Glu) + Diphosphate + AMP (R05578, EC 6.1.1.17). Catalysed by glutamyl-tRNA synthetase: I6I65_01090, gluQRS (I6I65_08195).
(2) L-Glutamyl-tRNA(Glu) => (S)-4-Amino-5-oxopentanoate. Reaction R04109 (I6I65_08930), as in step 1 of module M00926.
(3) (S)-4-Amino-5-oxopentanoate => 5-Aminolevulinate. Reaction R02272 (hemL), as in step 2 of module M00926.
(4) 5-Aminolevulinate => Porphobilinogen. Reaction R00036 (hemB), as in step 3 of module M00926.
(5) Porphobilinogen => Hydroxymethylbilane. Reaction R00084 (hemC), as in step 4 of module M00926.
(6) Hydroxymethylbilane => Uroporphyrinogen III. Reaction R03165 (I6I65_08940), as in step 5 of module M00926.
(7) Uroporphyrinogen III => Coproporphyrinogen III. Reaction R03197 (hemE), as in step 6 of module M00926.
(8) Coproporphyrinogen III => Protoporphyrinogen IX. Reaction R03220 or R06895. No gene is listed for this step.
(9) Protoporphyrinogen IX => Protoporphyrin. Protoporphyrinogen IX + 3 Oxygen <=> Protoporphyrin + 3 Hydrogen peroxide (R03222, EC 1.3.3.4). Catalysed by protoporphyrinogen/coproporphyrinogen III oxidase: hemG.
